Carbon fixation in photosynthetic organisms - Lacticaseibacillus rhamnosus LOCK908
KEGG pathway lrc00710
Organism: Lacticaseibacillus rhamnosus LOCK908 (Prokaryotes > Bacteria > Bacilli > Lacticaseibacillus)
Projected from a reference pathway through KEGG orthologs, so not all of it need apply to this organism.
Class: Metabolism > Energy metabolism

Reductive pentose phosphate cycle (Calvin cycle) (module M00165, partly present):
Step 1: CO2 + D-Ribulose 1,5-bisphosphate => 3-Phospho-D-glycerate. Reaction R00024. No gene is listed for this step.
Step 2: 3-Phospho-D-glycerate => 3-Phospho-D-glyceroyl phosphate. ATP + 3-Phospho-D-glycerate <=> ADP + 3-Phospho-D-glyceroyl phosphate (R01512, EC 2.7.2.3). Catalysed by phosphoglycerate kinase: LOCK908_1009.
Step 3: 3-Phospho-D-glyceroyl phosphate => D-Glyceraldehyde 3-phosphate. D-Glyceraldehyde 3-phosphate + Orthophosphate + NAD+ <=> 3-Phospho-D-glyceroyl phosphate + NADH + H+ (R01061, EC 1.2.1.12). Catalysed by glyceraldehyde 3-phosphate dehydrogenase (phosphorylating): LOCK908_1008.
Step 4: D-Glyceraldehyde 3-phosphate <=> Glycerone phosphate (R01015, EC 5.3.1.1). Catalysed by triosephosphate isomerase (TIM): LOCK908_1010.
Step 5: D-Glyceraldehyde 3-phosphate + Glycerone phosphate => D-Fructose 1,6-bisphosphate. D-Fructose 1,6-bisphosphate <=> Glycerone phosphate + D-Glyceraldehyde 3-phosphate (R01068, EC 4.1.2.13). Catalysed by fructose-bisphosphate aldolase, class II: LOCK908_0526, LOCK908_0419, LOCK908_0188, LOCK908_0455, LOCK908_0396, LOCK908_0410.
Step 6: D-Fructose 1,6-bisphosphate => D-Fructose 6-phosphate. D-Fructose 1,6-bisphosphate + H2O <=> D-Fructose 6-phosphate + Orthophosphate (R00762, EC 3.1.3.11). Catalysed by fructose-1,6-bisphosphatase III: LOCK908_2098.
Step 7: D-Fructose 6-phosphate + D-Glyceraldehyde 3-phosphate => D-Erythrose 4-phosphate + D-Xylulose 5-phosphate. Reaction R01067. No gene is listed for this step.
Step 8: D-Erythrose 4-phosphate + Glycerone phosphate => Sedoheptulose 1,7-bisphosphate. Sedoheptulose 1,7-bisphosphate <=> Glycerone phosphate + D-Erythrose 4-phosphate (R01829, EC 4.1.2.13). Catalysed by fructose-bisphosphate aldolase, class II: LOCK908_0526, LOCK908_0419, LOCK908_0188, LOCK908_0455, LOCK908_0396, LOCK908_0410.
Step 9: From the product of step 7: D-Erythrose 4-phosphate + D-Fructose 6-phosphate => Sedoheptulose 7-phosphate + D-Glyceraldehyde 3-phosphate. Reaction R08575. No gene is listed for this step.
Step 10: From the product of step 8: Sedoheptulose 1,7-bisphosphate => Sedoheptulose 7-phosphate. Reaction R01845. No gene is listed for this step.
Step 11: Sedoheptulose 7-phosphate + D-Glyceraldehyde 3-phosphate => D-Ribose 5-phosphate + D-Xylulose 5-phosphate. Reaction R01641. No gene is listed for this step.
Step 12: D-Ribose 5-phosphate <=> D-Ribulose 5-phosphate (R01056, EC 5.3.1.6). Catalysed by ribose 5-phosphate isomerase A: LOCK908_2775.
Step 13: From the product of step 11: D-Xylulose 5-phosphate => D-Ribulose 5-phosphate. D-Ribulose 5-phosphate <=> D-Xylulose 5-phosphate (R01529, EC 5.1.3.1). Catalysed by ribulose-phosphate 3-epimerase: LOCK908_1702.
Step 14: D-Ribulose 5-phosphate => D-Ribulose 1,5-bisphosphate. Reaction R01523. No gene is listed for this step.

Further reactions:
- Pyruvate => Phosphoenolpyruvate. ATP + Pyruvate + Orthophosphate <=> AMP + Phosphoenolpyruvate + Diphosphate (R00206, EC 2.7.9.1). Catalysed by pyruvate, orthophosphate dikinase: LOCK908_2408.
- Oxaloacetate => Phosphoenolpyruvate. ATP + Oxaloacetate <=> ADP + Phosphoenolpyruvate + CO2 (R00341, EC 4.1.1.49). Catalysed by phosphoenolpyruvate carboxykinase (ATP): LOCK908_1914.
